2702.165 (emmamglass/bacterialvaginosis_interactions): Nitrogen metabolism
Organism: Gardnerella vaginalis
3 reactions and 6 genes.
The model file names no subsystems; reactions are grouped by the subsystem or pathway that their identifiers have in BiGG, VMH, KEGG or MetaCyc, so a group may be only a fragment of its pathway.
The model names genes by KEGG entries, such as gvg:HMPREF0421_20757. These are probably homologs, not this organism's own genes.

1. ATP:carbamate phosphotransferase (rxn01016_c), EC 2.7.2.2
   Carbamate + ATP <=> ADP + Carbamoylphosphate  (cytosol)
   Genes: gvg:HMPREF0421_20757 or gvg:HMPREF0421_20758 or haxi:HAALTHF_04080n

2. ammonium-hydroxide:NADP+ oxidoreductase (rxn14028_c), EC 1.7.1.4
   Nitrite + 3 NADH + 4 H+ => NH4OH + H2O + 3 NAD  (cytosol)
   Genes: mah:MEALZ_2286

3. reduced ferredoxin:dinitrogen oxidoreductase (ATP-hydrolysing) (rxn06874_c), EC 1.18.6.1
   N2 + 16 H2O + 16 ATP + 8 Reducedferredoxin <=> H2 + 16 ADP + 16 Phosphate + 2 NH3 + 6 H+ + 8 Oxidizedferredoxin  (cytosol)
   Genes: mmob:F6R98_04795 or cyp:PCC8801_1785